Cardiolipin Biosynthesis CL(10:0/a-13:0/i-13:0/i-14:0) (SMP0179439)

Organism: Homo sapiens
Category: Metabolic

Description
Cardiolipin (CL) is an important component of the inner mitochondrial membrane where it constitutes about 20% of the total lipid composition. It is essential for the optimal function of numerous enzymes that are involved in mitochondrial energy metabolism (Wikipedia). Cardiolipin biosynthesis occurs mainly in the mitochondria, but there also exists an alternative synthesis route for CDP-diacylglycerol that takes place in the endoplasmic reticulum. This second route may supplement this pathway. All membrane-localized enzymes are coloured dark green in the image. First, dihydroxyacetone phosphate (or glycerone phosphate) from glycolysis is used by the cytosolic enzyme glycerol-3-phosphate dehydrogenase [NAD(+)] to synthesize sn-glycerol 3-phosphate. Second, the mitochondrial outer membrane enzyme glycerol-3-phosphate acyltransferase esterifies an acyl-group to the sn-1 position of sn-glycerol 3-phosphate to form 1-acyl-sn-glycerol 3-phosphate (lysophosphatidic acid or LPA). Third, the enzyme 1-acyl-sn-glycerol-3-phosphate acyltransferase converts LPA into phosphatidic acid (PA or 1,2-diacyl-sn-glycerol 3-phosphate) by esterifying an acyl-group to the sn-2 position of the glycerol backbone. PA is then transferred to the inner mitochondrial membrane to continue cardiolipin synthesis. Fourth, magnesium-dependent phosphatidate cytidylyltransferase catalyzes the conversion of PA into CDP-diacylglycerol. Fifth, CDP-diacylglycerol--glycerol-3-phosphate 3-phosphatidyltransferase synthesizes phosphatidylglycerophosphate (PGP). Sixth, phosphatidylglycerophosphatase and protein-tyrosine phosphatase dephosphorylates PGP to form phosphatidylglycerol (PG). Last, cardiolipin synthase catalyzes the synthesis of cardiolipin by transferring a phosphatidyl group from a second CDP-diacylglycerol to PG. It requires a divalent metal cation cofactor.

References
PMID 16678169, PMID 21173190, PMID 22409430, PMID 16460752, PMID 24549054, PMID 7772607, PMID 14702039, PMID 17974005